A KEGG organism pathway
Organism: Chlamydia trachomatis C/TW-3 (Prokaryotes > Bacteria > Chlamydiota > Chlamydia)
Derived from the reference map by orthology, which does not show that the pathway is active here.

Reactions:
- 4-Hydroxybenzoate + all-trans-Polyprenyl diphosphate => 4-Hydroxy-3-polyprenylbenzoate. all-trans-Polyprenyl diphosphate + 4-Hydroxybenzoate <=> 4-Hydroxy-3-polyprenylbenzoate + Diphosphate (R05000, EC 2.5.1.39). Catalysed by 4-hydroxybenzoate polyprenyltransferase: ubiA (CTW3_01180).
- 2-Methoxy-6-all-trans-polyprenyl-1,4-benzoquinol => 5-Methoxy-2-methyl-3-(all-trans-polyprenyl)benzene-1,4-diol. S-Adenosyl-L-methionine + 2-Methoxy-6-all-trans-polyprenyl-1,4-benzoquinol <=> S-Adenosyl-L-homocysteine + 5-Methoxy-2-methyl-3-(all-trans-polyprenyl)benzene-1,4-diol (R09737, EC 2.1.1.201). Catalysed by demethylmenaquinone methyltransferase / 2-methoxy-6-polyprenyl-1,4-benzoquinol methylase: CTW3_02350.
- Demethylmenaquinol => Menaquinol. Demethylmenaquinol + S-Adenosyl-L-methionine <=> Menaquinol + S-Adenosyl-L-homocysteine (R09736, EC 2.1.1.163). Catalysed by demethylmenaquinone methyltransferase / 2-methoxy-6-polyprenyl-1,4-benzoquinol methylase: CTW3_02350.
- 4-Hydroxy-3-polyprenylbenzoate => 2-Polyprenylphenol. 2-Polyprenylphenol + CO2 <=> 4-Hydroxy-3-polyprenylbenzoate (R04985, EC 4.1.1.98). Catalysed by flavin prenyltransferase: CTW3_01185.
- 3-[(1-Carboxyvinyl)oxy]benzoate => 6-Amino-6-deoxyfutalosine. S-Adenosyl-L-methionine + 3-[(1-Carboxyvinyl)oxy]benzoate + H2O <=> 6-Amino-6-deoxyfutalosine + L-Methionine + HCO3- (R10667, EC 2.5.1.120). Catalysed by aminodeoxyfutalosine synthase: CTW3_02340.
- Dehypoxanthine futalosine => Cyclic dehypoxanthine futalosine. Dehypoxanthine futalosine + S-Adenosyl-L-methionine <=> Cyclic dehypoxanthine futalosine + 5'-Deoxyadenosine + L-Methionine (R08588, EC 1.21.98.1). Catalysed by cyclic dehypoxanthinyl futalosine synthase: CTW3_04305.
- 2-Polyprenyl-6-methoxy-1,4-benzoquinone + S-Adenosyl-L-methionine <=> 2-Polyprenyl-3-methyl-6-methoxy-1,4-benzoquinone + S-Adenosyl-L-homocysteine (R08774). Catalysed by demethylmenaquinone methyltransferase / 2-methoxy-6-polyprenyl-1,4-benzoquinol methylase: CTW3_02350.

Name of this pathway: Ubiquinone and other terpenoid-quinone biosynthesis - Chlamydia trachomatis C/TW-3
KEGG pathway ctct00130
Class: Metabolism > Metabolism of cofactors and vitamins

Ubiquinone (UQ), also called coenzyme Q, and plastoquinone (PQ) are electron carriers in oxidative phosphorylation and photosynthesis, respectively. The quinoid nucleus of ubiquinone is derived from the shikimate pathway; 4-hydroxybenzoate is directly formed from chorismate in bacteria, while it can be formed from either chorismate or tyrosine in yeast. The following biosynthesis of terpenoid moiety involves reactions of prenylation, decarboxylation, and three hydroxylations alternating with three methylations. The order of these reactions are somewhat different between bacteria and yeast. Phylloquinone (vitamin K1), menaquinone (vitamin K2), and tocopherol (vitamin E) are fat-soluble vitamins. Phylloquinone is a compound present in all photosynthetic plants serving as a cofactor for photosystem I-mediated electron transport. Menaquinone is an obligatory component of the electron-transfer pathway in bacteria.
